One subsystem of Gut microbiome atlas model msp_0349, a genome-scale metabolic model of Bacteroides sp. An19 & An51A & An269 & An279 & CAG:702 (metagenomic species pangenome msp_0349): 3 reactions.
The model file names no subsystems; reactions are grouped by the subsystem or pathway that their identifiers have in BiGG, VMH, KEGG or MetaCyc, so a group may be only a fragment of its pathway.

1. rxn07679, EC 4.2.1.17, 4.2.1.74
   H2O + trans-2-Enoyl-OPC8-CoA => 3-Hydroxy-OPC8-CoA  (cytosol)

2. rxn07683, EC 4.2.1.17, 4.2.1.74
   H2O + trans-2-Enoyl-OPC6-CoA => 3-Hydroxy-OPC6-CoA  (cytosol)

3. rxn07687, EC 4.2.1.17, 4.2.1.74
   H2O + trans-2-Enoyl-OPC4-CoA => 3-Hydroxy-OPC4-CoA  (cytosol)

Subsystem: alpha-Linolenic acid metabolism